beta-Alanine metabolism - Bibersteinia trehalosi USDA-ARS-USMARC-192
KEGG pathway bto00410
Organism: Bibersteinia trehalosi USDA-ARS-USMARC-192 (Prokaryotes > Bacteria > other Gammaproteobacteria > Bibersteinia)
Derived from the reference map by orthology, which does not show that the pathway is active here.
Class: Metabolism > Metabolism of other amino acids

Reactions
Propenoyl-CoA <=> 3-Hydroxypropionyl-CoA. 3-Hydroxypropionyl-CoA <=> Propenoyl-CoA + H2O (R03045, EC 4.2.1.17). Catalysed by 3-hydroxyacyl-CoA dehydrogenase / enoyl-CoA hydratase / 3-hydroxybutyryl-CoA epimerase: WQG_9520.
3-Oxopropanoate => Acetyl-CoA. 3-Oxopropanoate + CoA + NAD+ <=> Acetyl-CoA + CO2 + NADH + H+ (R00705, EC 1.2.1.18, 1.2.1.27). Catalysed by malonate-semialdehyde dehydrogenase (acetylating) / methylmalonate-semialdehyde dehydrogenase: WQG_22390.
3-Oxopropanoate => Acetyl-CoA. 3-Oxopropanoate + CoA + NADP+ <=> Acetyl-CoA + CO2 + NADPH + H+ (R00706, EC 1.2.1.18). Catalysed by malonate-semialdehyde dehydrogenase (acetylating) / methylmalonate-semialdehyde dehydrogenase: WQG_22390.
